171 (SBRG/bigg_models): Transport
Organism: an organism or community that the file does not name
26 reactions and 14 genes.

- octadecenoate (n-C18:1) [periplasm] + H+ [periplasm] -> H+ [cytosol] + octadecenoate (n-C18:1) [cytosol]. Octadecenoate transport via proton symport, encoded by Z3610.
- H+ [periplasm] + Glycine betaine [periplasm] <-> Glycine betaine [cytosol] + H+ [cytosol]. GLYBt6pp, encoded by Z5713.
- Hexadecanoate (n-C16:0) [periplasm] + H+ [periplasm] -> H+ [cytosol] + Hexadecanoate (n-C16:0) [cytosol]. Hexadecanoate transport via proton symport, encoded by Z3608.
- 1-deoxy-D-xylulose [extracellular] <-> 1-deoxy-D-xylulose [periplasm]. 1-deoxy-d-xyluose transport, encoded by Z0302 or Z2333 or Z3473.
- Phosphoenolpyruvate [cytosol] + Chitobiose [periplasm] -> chitobiose-6-phosphate [cytosol] + Pyruvate [cytosol]. Chitobiose transport via PTS, encoded by Z2766 and Z2768 and Z2767 and Z3681 and Z3682. Closed in the default model.
- N-Ribosylnicotinamide [periplasm] -> N-Ribosylnicotinamide [cytosol]. Nicotinamide riboside transport, encoded by Z0920.
- H+ [periplasm] + octadecanoate (n-C18:0) [periplasm] -> H+ [cytosol] + octadecanoate (n-C18:0) [cytosol]. Octadecanoate transport via proton symport, encoded by Z3610.
- L-gulonate [extracellular] <-> L-gulonate [periplasm]. L-gulonate transport, encoded by Z0302 or Z2333 or Z3473.
- H+ [periplasm] + tetradecanoate (n-C14:0) [periplasm] -> tetradecanoate (n-C14:0) [cytosol] + H+ [cytosol]. Tetradecanoate transport via proton symport, encoded by Z3611.
- Dodecanoate (n-C12:0) [periplasm] + H+ [periplasm] -> H+ [cytosol] + Dodecanoate (n-C12:0) [cytosol]. Dodecanoate transport via proton symport, encoded by Z3611.
- H+ [periplasm] + myo-Inositol [periplasm] -> myo-Inositol [cytosol] + H+ [cytosol]. Myo-inositol transport, no gene assigned.
- H+ [extracellular] + myo-Inositol [extracellular] <-> myo-Inositol [cytosol] + H+ [cytosol]. INSTt2r, no gene assigned.
- tricarballylate [extracellular] -> tricarballylate [periplasm]. Tricarballylate transport into periplasm, no gene assigned.
- Sodium [periplasm] + L-Leucine [periplasm] <-> Sodium [cytosol] + L-Leucine [cytosol]. L-leucine transport in via sodium symport, encoded by Z0499.
- 4-Hydroxy-L-threonine [extracellular] <-> 4-Hydroxy-L-threonine [periplasm]. 4-hydroxy-L-threonine transport, encoded by Z0302 or Z2333 or Z3473.
- H+ [periplasm] + Butyrate (n-C4:0) [periplasm] <-> Butyrate (n-C4:0) [cytosol] + H+ [cytosol]. Butyrate transport via proton symport, reversible (periplasm), no gene assigned.
- Phosphoenolpyruvate [cytosol] + 2(alpha-D-Mannosyl)-D-glycerate [periplasm] -> Pyruvate [cytosol] + 2(alpha-D-Mannosyl-6-phosphate)-D-glycerate [cytosol]. 2-O-alpha-mannosyl-D-glycerate transport via PEP:Pyr PTS (periplasm), no gene assigned.
- H+ [periplasm] + L-Idonate [periplasm] <-> L-Idonate [cytosol] + H+ [cytosol]. L-idonate transport via proton symport, reversible (periplasm) (EC 3.6.3), no gene assigned.
- 5-Dehydro-D-gluconate [periplasm] + H+ [periplasm] <-> H+ [cytosol] + 5-Dehydro-D-gluconate [cytosol]. 5-Dehydro-D-gluconate transport via proton symport, reversible (periplasm), no gene assigned.
- L-Xylulose [periplasm] + H+ [periplasm] -> L-Xylulose [cytosol] + H+ [cytosol]. L-xylulose transport in via proton symport (periplasm), no gene assigned.
- D-Allose [periplasm] + H2O [cytosol] + ATP [cytosol] -> H+ [cytosol] + ADP [cytosol] + Phosphate [cytosol] + D-Allose [cytosol]. D-allose transport via ABC system (periplasm), no gene assigned.
- H+ [periplasm] + Xanthosine [periplasm] <-> H+ [cytosol] + Xanthosine [cytosol]. Xanthosine transport via proton symport (periplasm), no gene assigned.
- H+ [periplasm] + Uridine [periplasm] <-> H+ [cytosol] + Uridine [cytosol]. URIt2rpp, no gene assigned.
- H+ [periplasm] + S-Methyl-L-methionine [periplasm] -> S-Methyl-L-methionine [cytosol] + H+ [cytosol]. S-methylmethionine permease (periplasm), no gene assigned.
- H+ [periplasm] + Acetoacetate [periplasm] <-> H+ [cytosol] + Acetoacetate [cytosol]. Acetoacetate transport via proton symport  (periplasm), no gene assigned.
- Cytidine [periplasm] + H+ [periplasm] <-> H+ [cytosol] + Cytidine [cytosol]. CYTDt2rpp, no gene assigned.